360106.6 (emmamglass/PATHGENN): Glycine, serine and threonine metabolism
Organism: Campylobacter fetus subsp. fetus 82-40
19 reactions and 19 genes.
The model file names no subsystems; reactions are grouped by the subsystem or pathway that their identifiers have in BiGG, VMH, KEGG or MetaCyc, so a group may be only a fragment of its pathway.
Gene identifiers with a prefix, such as cff:CFF8240_0333, appear to be sequence matches in KEGG and can belong to other species.

1. L-O-Phosphoserine phosphohydrolase (rxn30983_c), EC 3.1.3.3
   phosphoserine + H2O => Phosphate + L-Serine  (cytosol)
   Genes: cff:CFF8240_0333

2. 5,10-Methylenetetrahydrofolate:glycine hydroxymethyltransferase (rxn38130_c), EC 2.1.2.1
   L-Serine + Tetrahydrofolate <=> Glycine + 5-10-Methylenetetrahydrofolate + H2O  (cytosol)
   Genes: cff:CFF8240_1141

3. L-Serine Ammonia-Lyase (rxn32961_c), EC 4.2.1.13, 4.3.1.17, 4.3.1.19
   L-Serine => NH3 + Pyruvate  (cytosol)
   Genes: cha:CHAB381_1373 or cff:CFF8240_0743

4. Cdp-Diacylglycerol:L-Serine 3-Phosphatidyltransferase (rxn06044_c), EC 2.7.8.8
   CDP-diacylglycerol + L-Serine <=> CMP + H+ + ps_BS  (cytosol)
   Genes: cff:CFF8240_1345

5. Tryptophan Synthase (rxn33994_c), EC 4.2.1.20
   L-Serine + Indoleglycerol phosphate <=> H2O + L-Tryptophan + Glyceraldehyde3-phosphate  (cytosol)
   Genes: cff:CFF8240_0353 or cff:CFF8240_0354

6. L-Serine Hydro-Lyase (Adding Homocysteine; L-Cystathionine-Forming) (rxn15167_c), EC 4.2.1.22
   L-Serine + Homocysteine <=> H2O + (2R)-2-azaniumyl-4-{[(2R)-2-azaniumyl-2-carboxylatoethyl]sulfanyl}butanoate  (cytosol)

7. 3Php Transaminase (rxn20630_c), EC 2.6.1.52
   2-Oxoglutarate + phosphoserine <=> 3-Phosphonooxypyruvate + L-Glutamate  (cytosol)
   Genes: cff:CFF8240_0254

8. Phosphoglycerate Dehydrogenase (rxn31801_c), EC 1.1.1.95
   NAD + 3-Phosphoglycerate <=> NADH + H+ + 3-Phosphonooxypyruvate  (cytosol)
   Genes: cff:CFF8240_1248

9. Aspartate Kinase (rxn27724_c), EC 2.7.2.4
   ATP + L-Aspartate <=> ADP + 4-Phospho-L-aspartate  (cytosol)
   Genes: cff:CFF8240_1116

10. Aspartate-Semialdehyde Dehydrogenase (rxn33374_c), EC 1.2.1.11
   NADPH + 4-Phospho-L-aspartate + H+ <=> NADP + L-Aspartate4-semialdehyde + Phosphate  (cytosol)
   Genes: kci:CKCE_0405 or cff:CFF8240_1458

11. Homoserine Dehydrogenase (rxn27933_c), EC 1.1.1.3
   NAD + L-Homoserine <=> NADH + H+ + L-Aspartate4-semialdehyde  (cytosol)
   Genes: cff:CFF8240_0293

12. Homoserine Dehydrogenase (rxn27932_c), EC 1.1.1.3
   NADP + L-Homoserine <=> NADPH + H+ + L-Aspartate4-semialdehyde  (cytosol)
   Genes: cff:CFF8240_0293

13. ATP:L-homoserine O-phosphotransferase (rxn38153_c), EC 2.7.1.39
   ATP + L-Homoserine => ADP + H+ + O-Phospho-L-homoserine  (cytosol)
   Genes: cff:CFF8240_1495

14. O-Phospho-L-homoserine phospho-lyase (adding water) (rxn31088_c), EC 4.2.3.1, 4.2.99.2
   O-Phospho-L-homoserine + H2O => Phosphate + L-Threonine  (cytosol)
   Genes: cff:CFF8240_1082

15. L-serine dehydratase (rxn30143_c), EC 4.3.1.19
   L-Threonine => 2-Oxobutyrate + NH3  (cytosol)
   Genes: cha:CHAB381_1373 or cff:CFF8240_0743

16. Creatine amidinohydrolase (rxn01142_c), EC 3.5.3.3
   Creatine + H2O => Urea + Sarcosine  (cytosol)
   Genes: apm:HIMB5_00002710

17. R09800 (rxn16641_c), EC 3.5.4.44
   Ectoine + H2O <=> (2S)-2-acetamido-4-aminobutanoate  (cytosol)
   Genes: bfd:NCTC4823_03395

18. dihydrolipoylprotein:NAD+ oxidoreductase (rxn30386_c), EC 1.8.1.4
   Dihydrolipolprotein + NAD <=> Lipoylprotein + NADH + H+  (cytosol)
   Genes: acr:Acry_1621

19. D-Glycerate Dehydrogenase (rxn27943_c), EC 1.1.1.26, 1.1.1.29, 1.1.1.81
   NAD + Glycerate <=> Hydroxypyruvate + NADH + H+  (cytosol)
   Genes: cff:CFF8240_1663